One subsystem of Lactobacillus sp. UMNPBX10 (Tjmoutinho/Lactobacillus), a genome-scale metabolic model of Lactobacillus sp. UMNPBX10: 12 reactions and 14 genes.
The model file names no subsystems; reactions are grouped by the subsystem or pathway that their identifiers have in BiGG, VMH, KEGG or MetaCyc, so a group may be only a fragment of its pathway.

reaction | equation | compartment | EC | gene rule | PMID
CDP-3,6-dideoxy-D-glucose 2-epimerase | CDPparatose <-> CDPtyvelose | cytosol | 5.1.3.10 | 2042037_._3_._peg_._1772 or 2042037_._3_._peg_._5 or 2042037_._3_._peg_._6 | -
N-Acetyl-D-glucosamine 1-phosphate 1,6-phosphomutase | N-Acetyl-D-glucosamine 6-phosphate <-> N-Acetyl-D-glucosamine1-phosphate | cytosol | 5.4.2.3 | 2042037_._3_._peg_._1813 or 2042037_._3_._peg_._72 | -
UTP:N-acetyl-alpha-D-glucosamine-1-phosphate uridylyltransferase | UTP + N-Acetyl-D-glucosamine1-phosphate <-> PPi + UDP-N-acetylglucosamine | cytosol | 2.7.7.23 | 2042037_._3_._peg_._292 and 2042037_._3_._peg_._292 | -
UDP-N-acetyl-D-glucosamine 2-epimerase | H2O + UDP-N-acetylglucosamine -> UDP + N-Acetyl-D-mannosamine | cytosol | 3.2.1.183, 5.1.3.14 | 2042037_._3_._peg_._1772 or 2042037_._3_._peg_._5 or 2042037_._3_._peg_._6 | -
UDP-N-acetyl-D-glucosamine 4-epimerase | UDP-N-acetylglucosamine <-> UDP-N-acetyl-D-galactosamine | cytosol | 5.1.3.2, 5.1.3.7 | 2042037_._3_._peg_._1599 | -
UDP-N-acetyl-D-glucosamine 2-epimerase | UDP-N-acetylglucosamine <-> UDP-N-acetyl-D-mannosamine | cytosol | 5.1.3.14 | 2042037_._3_._peg_._1772 or 2042037_._3_._peg_._5 or 2042037_._3_._peg_._6 | -
Phosphoenolpyruvate:UDP-N-acetyl-D-glucosamine 1-carboxyvinyl-transferase | UDP-N-acetylglucosamine + Phosphoenolpyruvate <-> Phosphate + UDP-N-acetylglucosamine enolpyruvate | cytosol | 2.5.1.7 | 2042037_._3_._peg_._1106 or 2042037_._3_._peg_._857 | -
UDP-N-acetylmuramate:NADP+ oxidoreductase | NADP + UDP-MurNAc <-> NADPH + H+ + UDP-N-acetylglucosamine enolpyruvate | cytosol | 1.1.1.158, 1.3.1.98 | 2042037_._3_._peg_._121 | -
Acetyl-CoA:D-glucosamine-1-phosphate N-acetyltransferase | Acetyl-CoA + D-Glucosamine1-phosphate -> CoA + H+ + N-Acetyl-D-glucosamine1-phosphate | cytosol | 2.3.1.157 | 2042037_._3_._peg_._292 and 2042037_._3_._peg_._292 | -
ATP:D-galacturonate 1-phosphotransferase | ATP + D-Galacturonate <-> ADP + H+ + D-Galacturonate 1-phosphate | cytosol | 2.7.1.44 | 2042037_._3_._peg_._821 | -
D-Glucosamine 1-phosphate 1,6-phosphomutase | D-Glucosamine1-phosphate <-> D-Glucosamine phosphate | cytosol | 5.4.2.10 | 2042037_._3_._peg_._130 or 2042037_._3_._peg_._258 | -
D-glucosamine-6-phosphate aminohydrolase (ketol isomerizing) | H2O + D-Glucosamine phosphate -> NH3 + D-fructose-6-phosphate | cytosol | 3.5.99.6 | 2042037_._3_._peg_._792 | -

Subsystem: Amino sugar and nucleotide sugar metabolism